Biosynthesis of secondary metabolites in an organism or community that the file does not name (part 2 of 3)
Subsystem of model_r8 (LabFisUFV/lista-GEM), a genome-scale metabolic model of an organism or community that the file does not name. It holds 374 reactions and 233 genes.
The model file names no subsystems; reactions are grouped by the subsystem or pathway that their identifiers have in BiGG, VMH, KEGG or MetaCyc, so a group may be only a fragment of its pathway.

124. tryptophan transaminase (r_1056), EC 2.6.1.39, 2.6.1.57
   2-oxoglutarate + L-tryptophan → indole-3-pyruvate + L-glutamate  (cytoplasm)
   Genes: ODQ70471.1 or ODQ70511.1
   Note: Included by getModelFromHomology

125. pyruvate decarboxylase (r_0959), EC 4.1.1.-, 4.1.1.1, 4.1.1.43, 4.1.1.74
   H+ + pyruvate → acetaldehyde + CO2  (cytoplasm)
   Genes: ODQ73413.1
   Note: Included by getModelFromHomology

126. acetaldehyde condensation (r_0095), EC 4.1.1.-, 4.1.1.1, 4.1.1.43, 4.1.1.74
   2 acetaldehyde → (R)-acetoin  (cytoplasm)
   Genes: ODQ73413.1
   Note: Included by getModelFromHomology

127. pyruvate decarboxylase (acetoin-forming) (r_0960), EC 4.1.1.-, 4.1.1.1, 4.1.1.43, 4.1.1.74
   acetaldehyde + H+ + pyruvate → (R)-acetoin + CO2  (cytoplasm)
   Genes: ODQ73413.1
   Note: Included by getModelFromHomology

128. alcohol dehydrogenase, (acetaldehyde to ethanol) (r_2115), EC 1.1.1.1
   acetaldehyde + H+ + NADH → ethanol + NAD  (cytoplasm)
   Genes: ODQ68773.1 or ODQ69736.1
   Note: Included by getModelFromHomology

129. alcohol dehydrogenase (ethanol to acetaldehyde) (r_0163), EC 1.1.1.1
   ethanol + NAD → acetaldehyde + H+ + NADH  (cytoplasm)
   Genes: ODQ68773.1 or ODQ69736.1
   Note: Included by getModelFromHomology

130. acetaldehyde dehydrogenase (r_2116), EC 1.2.1.3
   acetaldehyde + H2O + NAD → acetate + H+ + NADH  (cytoplasm)
   Genes: ODQ69191.1 or ODQ69510.1 or ODQ70419.1 or ODQ70788.1 or ODQ71777.1 or ODQ72007.1 or ODQ73381.1 or ODQ75322.1
   Note: Included by getModelFromHomology

131. tyrosine transaminase (r_2119), EC 2.6.1.57, 2.6.1.7
   3-(4-hydroxyphenyl)pyruvate + L-alanine ⇌ L-tyrosine + pyruvate  (cytoplasm)
   Genes: ODQ70471.1 or ODQ70511.1
   Note: Included by getModelFromHomology

132. chorismate mutase (r_0278), EC 5.4.99.5
   chorismate → prephenate  (cytoplasm)
   Genes: ODQ76639.1
   Note: Included by getModelFromHomology

133. prephenate dehydratase (r_0938), EC 4.2.1.51
   H+ + prephenate → CO2 + H2O + keto-phenylpyruvate  (cytoplasm)
   Genes: ODQ72774.1
   Note: Included by getModelFromHomology

134. enolase (r_0366), EC 4.2.1.11
   2-phospho-D-glyceric acid ⇌ H2O + phosphoenolpyruvate  (cytoplasm)
   Genes: ODQ74427.1
   Note: Included by getModelFromHomology

135. pyruvate kinase (r_0962), EC 2.7.1.40
   ADP + H+ + phosphoenolpyruvate → ATP + pyruvate  (cytoplasm)
   Genes: ODQ76269.1
   Note: Included by getModelFromHomology

136. arginase (r_0206), EC 3.5.3.1
   H2O + L-arginine → ornithine + urea  (cytoplasm)
   Genes: ODQ70163.1
   Note: Included by getModelFromHomology

137. ornithine carbamoyltransferase (r_0816), EC 2.1.3.3
   carbamoyl phosphate + ornithine → H+ + L-citrulline + phosphate  (cytoplasm)
   Genes: ODQ74895.1
   Note: Included by getModelFromHomology

138. argininosuccinate synthase (r_0208), EC 6.3.4.5
   ATP + L-aspartate + L-citrulline ⇌ (N(omega)-L-arginino)succinic acid + AMP + diphosphate + H+  (cytoplasm)
   Genes: ODQ72463.1
   Note: Included by getModelFromHomology

139. ornithine decarboxylase (r_0817), EC 4.1.1.17
   H+ + ornithine → CO2 + putrescine  (cytoplasm)
   Genes: ODQ71217.1
   Note: Included by getModelFromHomology

140. histidinol-phosphatase (r_0537), EC 3.1.3.15
   H2O + L-histidinol phosphate → L-histidinol + phosphate  (cytoplasm)
   Genes: ODQ76663.1
   Note: Included by getModelFromHomology

141. histidinol dehydrogenase (r_0536), EC 1.1.1.23, 3.5.4.19, 3.6.1.31
   H2O + L-histidinol + 2 NAD → 3 H+ + L-histidine + 2 NADH  (cytoplasm)
   Genes: ODQ72100.1
   Note: Included by getModelFromHomology

142. L-aminoadipate-semialdehyde dehydrogenase (NADPH) (r_0678), EC 1.2.1.31, 1.2.1.95, 2.7.8.7
   ATP + H+ + L-2-aminoadipate + NADPH → AMP + diphosphate + L-allysine + NADP(+)  (cytoplasm)
   Genes: ODQ72145.1 and ODQ75026.1
   Note: Identified by MENECO to produce biomass components

143. shikimate kinase (r_0997), EC 1.1.1.25, 2.5.1.19, 2.7.1.71, 4.2.1.10, 4.2.3.4
   ATP + shikimate → 3-phosphoshikimic acid + ADP + H+  (cytoplasm)
   Genes: ODQ75844.1
   Note: Included by getModelFromHomology

144. transaldolase (r_1048), EC 2.2.1.2
   glyceraldehyde 3-phosphate + sedoheptulose 7-phosphate ⇌ D-erythrose 4-phosphate + D-fructose 6-phosphate  (cytoplasm)
   Genes: ODQ75171.1
   Note: Included by getModelFromHomology

145. transketolase 2 (r_1050), EC 2.2.1.1
   D-erythrose 4-phosphate + D-xylulose 5-phosphate ⇌ D-fructose 6-phosphate + glyceraldehyde 3-phosphate  (cytoplasm)
   Genes: ODQ68735.1 or ODQ71803.1 or ODQ73908.1
   Note: Included by getModelFromHomology

146. glucose-6-phosphate isomerase (r_0467), EC 5.3.1.9
   D-glucose 6-phosphate ⇌ D-fructose 6-phosphate  (cytoplasm)
   Genes: ODQ75626.1
   Note: Included by getModelFromHomology

147. mannose-6-phosphate isomerase (r_0723), EC 5.3.1.8
   D-mannose 6-phosphate ⇌ D-fructose 6-phosphate  (cytoplasm)
   Genes: ODQ73549.1
   Note: Included by getModelFromHomology

148. phosphofructokinase (r_0886), EC 2.7.1.11
   ATP + D-fructose 6-phosphate → ADP + D-fructose 1,6-bisphosphate + H+  (cytoplasm)
   Genes: ODQ68926.1
   Note: Included by getModelFromHomology

149. fructose-bisphosphatase (r_0449), EC 3.1.3.11
   D-fructose 1,6-bisphosphate + H2O → D-fructose 6-phosphate + phosphate  (cytoplasm)
   Genes: ODQ71522.1
   Note: Included by getModelFromHomology

150. glyceraldehyde-3-phosphate dehydrogenase (r_0486), EC 1.2.1.12
   glyceraldehyde 3-phosphate + NAD + phosphate ⇌ 1,3-bisphospho-D-glycerate + H+ + NADH  (cytoplasm)
   Genes: ODQ75822.1
   Note: Included by getModelFromHomology

151. phosphoglycerate kinase (r_0892), EC 2.7.2.3
   1,3-bisphospho-D-glycerate + ADP ⇌ 3-phosphonato-D-glycerate(3-) + ATP  (cytoplasm)
   Genes: ODQ69690.1
   Note: Included by getModelFromHomology

152. phosphoglycerate mutase (r_0893), EC 5.4.2.11
   3-phosphonato-D-glycerate(3-) ⇌ 2-phospho-D-glyceric acid  (cytoplasm)
   Genes: ODQ73127.1 or ODQ76545.1
   Note: Identified by MENECO to produce biomass components

153. diphosphoglyceromutase (r_0356), EC 5.4.2.11
   1,3-bisphospho-D-glycerate ⇌ H+ + 2,3-bisphospho-D-glyceric acid  (cytoplasm)
   Genes: ODQ73127.1
   Note: Identified by MENECO to produce biomass components

154. transketolase 1 (r_1049), EC 2.2.1.1
   D-xylulose 5-phosphate + ribose-5-phosphate ⇌ glyceraldehyde 3-phosphate + sedoheptulose 7-phosphate  (cytoplasm)
   Genes: ODQ68735.1 or ODQ71803.1 or ODQ73908.1
   Note: Included by getModelFromHomology

155. triose-phosphate isomerase (r_1054), EC 5.3.1.1
   dihydroxyacetone phosphate ⇌ glyceraldehyde 3-phosphate  (cytoplasm)
   Genes: ODQ69158.1 or ODQ69323.1
   Note: Included by getModelFromHomology

156. phosphofructokinase (s7p) (r_0887), EC 2.7.1.11
   ATP + sedoheptulose 7-phosphate → ADP + H+ + sedoheptulose 1,7-bisphosphate  (cytoplasm)
   Genes: ODQ68926.1
   Note: Included by getModelFromHomology

157. sedoheptulose bisphosphatase (r_2126), EC 3.1.3.37
   sedoheptulose 1,7-bisphosphate → phosphate + sedoheptulose 7-phosphate  (cytoplasm)
   Genes: ODQ74911.1
   Note: Included by getModelFromHomology

158. ATP phosphoribosyltransferase (r_0225), EC 2.4.2.17
   ATP + PRPP → 5-phosphoribosyl-ATP + diphosphate  (cytoplasm)
   Genes: ODQ73003.1
   Note: Included by getModelFromHomology

159. phosphoribosyl-ATP pyrophosphatase (r_0910), EC 1.1.1.23, 3.5.4.19, 3.6.1.31
   5-phosphoribosyl-ATP + H2O → 1-(5-phosphoribosyl)-5'-AMP + diphosphate + H+  (cytoplasm)
   Genes: ODQ72100.1
   Note: Included by getModelFromHomology

160. phosphoribosyl-AMP cyclohydrolase (r_0909), EC 1.1.1.23, 3.5.4.19, 3.6.1.31
   1-(5-phosphoribosyl)-5'-AMP + H2O → 1-(5-phospho-D-ribosyl)-5-[(5-phospho-D-ribosylamino)methylideneamino]imidazole-4-carboxamide  (cytoplasm)
   Genes: ODQ72100.1
   Note: Included by getModelFromHomology

161. 1-(5-phosphoribosyl)-5-[(5-phosphoribosylamino)methylideneamino)imidazole-4-carboxamide isomerase (r_0007), EC 5.3.1.16
   1-(5-phospho-D-ribosyl)-5-[(5-phospho-D-ribosylamino)methylideneamino]imidazole-4-carboxamide → 5-[(5-phospho-1-deoxy-D-ribulos-1-ylamino)methylideneamino]-1-(5-phospho-D-ribosyl)imidazole-4-carboxamide  (cytoplasm)
   Genes: ODQ74157.1
   Note: Included by getModelFromHomology

162. Imidazole-glycerol-3-phosphate synthase (r_0563), EC 2.4.2.-, 4.1.3.-
   5-[(5-phospho-1-deoxy-D-ribulos-1-ylamino)methylideneamino]-1-(5-phospho-D-ribosyl)imidazole-4-carboxamide + L-glutamine → AICAR + D-erythro-1-(imidazol-4-yl)glycerol 3-phosphate + H+ + L-glutamate  (cytoplasm)
   Genes: ODQ74190.1
   Note: Included by getModelFromHomology

163. imidazoleglycerol-phosphate dehydratase (r_0564), EC 4.2.1.19
   D-erythro-1-(imidazol-4-yl)glycerol 3-phosphate → 3-(imidazol-4-yl)-2-oxopropyl dihydrogen phosphate + H2O  (cytoplasm)
   Genes: ODQ75453.1
   Note: Included by getModelFromHomology

164. guanine phosphoribosyltransferase (r_0527), EC 2.4.2.8
   guanine + PRPP → diphosphate + GMP  (cytoplasm)
   Genes: ODQ70741.1
   Note: Included by getModelFromHomology

165. hypoxanthine phosphoribosyltransferase (Hypoxanthine) (r_0562), EC 2.4.2.8
   hypoxanthine + PRPP → diphosphate + IMP  (cytoplasm)
   Genes: ODQ70741.1
   Note: Included by getModelFromHomology

166. phosphoribosylpyrophosphate amidotransferase (r_0915), EC 2.4.2.14
   H2O + L-glutamine + PRPP → 5-phosphoribosylamine + diphosphate + L-glutamate  (cytoplasm)
   Genes: ODQ73568.1
   Note: Included by getModelFromHomology

167. ribulose 5-phosphate 3-epimerase (r_0984), EC 5.1.3.1
   D-ribulose 5-phosphate ⇌ D-xylulose 5-phosphate  (cytoplasm)
   Genes: ODQ69509.1
   Note: Included by getModelFromHomology

168. isopentenyl-diphosphate D-isomerase (r_0667), EC 5.3.3.2
   isopentenyl diphosphate ⇌ prenyl diphosphate(3-)  (cytoplasm)
   Genes: ODQ71283.1
   Note: Included by getModelFromHomology

169. mevalonate kinase (ctp) (r_0736), EC 2.7.1.36
   (R)-mevalonate + CTP → (R)-5-phosphomevalonic acid + CDP + H+  (cytoplasm)
   Genes: ODQ69215.1 or ODQ70612.1 or ODQ72613.1
   Note: Included by getModelFromHomology

170. nucleoside diphosphate kinase (r_0795), EC 2.7.4.6
   ATP + CDP → ADP + CTP  (cytoplasm)
   Genes: ODQ72064.1
   Note: Identified by MENECO to produce biomass components

171. mevalonate kinase (gtp) (r_0737), EC 2.7.1.36
   (R)-mevalonate + GTP → (R)-5-phosphomevalonic acid + GDP + H+  (cytoplasm)
   Genes: ODQ69215.1 or ODQ70612.1 or ODQ72613.1
   Note: Included by getModelFromHomology

172. mevalonate kinase (UTP) (r_0738), EC 2.7.1.36
   (R)-mevalonate + UTP → (R)-5-phosphomevalonic acid + H+ + UDP  (cytoplasm)
   Genes: ODQ69215.1 or ODQ70612.1 or ODQ72613.1
   Note: Included by getModelFromHomology

173. acetyl-CoA carboxylase, reaction (r_0109), EC 6.3.4.14
   acetyl-CoA + ATP + bicarbonate → ADP + H+ + malonyl-CoA + phosphate  (cytoplasm)
   Genes: ODQ75673.1 and ODQ72018.1
   Note: Included by getModelFromHomology

174. malate synthase (r_0716), EC 2.3.3.9
   acetyl-CoA + glyoxylate + H2O → (S)-malate + CoA + H+  (cytoplasm)
   Genes: ODQ71705.1
   Note: Included by getModelFromHomology

175. 4-hydroxy-L-threonine synthase (r_0069), EC 4.2.3.1
   4-(phosphonooxy)-L-threonine + H2O → 4-hydroxy-L-threonine + phosphate  (cytoplasm)
   Genes: ODQ70948.1
   Note: Included by getModelFromHomology

176. acetyl-CoA C-acyltransferase (palmitoyl-CoA) (r_0100), EC 2.3.1.16
   3-oxooctadecanoyl-CoA + CoA → acetyl-CoA + palmitoyl-CoA  (peroxisome)
   Genes: ODQ70042.1 or ODQ73140.1 or ODQ74452.1 or ODQ76795.1
   Note: Included by getModelFromHomology

177. citrate synthase, peroxisomal (r_0301), EC 2.3.3.16
   acetyl-CoA + H2O + oxaloacetate → citrate + CoA + H+  (peroxisome)
   Genes: ODQ75459.1
   Note: Included by getModelFromHomology

178. malate synthase (r_0717), EC 2.3.3.9
   acetyl-CoA + glyoxylate + H2O → (S)-malate + CoA + H+  (peroxisome)
   Genes: ODQ71705.1
   Note: Included by getModelFromHomology

179. malate dehydrogenase, peroxisomal (r_0715), EC 1.1.1.37
   (S)-malate + NAD ⇌ H+ + NADH + oxaloacetate  (peroxisome)
   Genes: ODQ71211.1 or ODQ72602.1
   Note: Included by getModelFromHomology

180. aspartate transaminase (r_0218), EC 2.6.1.1
   2-oxoglutarate + L-aspartate ⇌ L-glutamate + oxaloacetate  (peroxisome)
   Genes: ODQ71164.1 or ODQ72051.1
   Note: Included by getModelFromHomology

181. tyrosine transaminase (r_1065), EC 2.6.1.1
   3-(4-hydroxyphenyl)pyruvate + L-glutamate → 2-oxoglutarate + L-tyrosine  (peroxisome)
   Genes: ODQ71164.1 or ODQ72051.1
   Note: Included by getModelFromHomology

182. L-erythro-4-hydroxyglutamate:2-oxoglutarate aminotransferase (r_0683), EC 2.6.1.1
   2-oxoglutarate + erythro-4-hydroxy-L-glutamic acid → 4-hydroxy-2-oxoglutarate + L-glutamate  (peroxisome)
   Genes: ODQ71164.1 or ODQ72051.1
   Note: Included by getModelFromHomology

183. acyl-CoA oxidase (hexadecanoyl-CoA) (r_0123), EC 1.3.3.6
   oxygen + palmitoyl-CoA → hexadec-2-enoyl-CoA + hydrogen peroxide  (peroxisome)
   Genes: ODQ73567.1
   Note: Included by getModelFromHomology

184. acetyl-CoA C-acyltransferase (tetracosanoyl-CoA) (r_0101), EC 2.3.1.16
   3-oxohexacosanoyl-CoA + CoA → acetyl-CoA + tetracosanoyl-CoA  (peroxisome)
   Genes: ODQ70042.1 or ODQ73140.1 or ODQ74452.1 or ODQ76795.1
   Note: Included by getModelFromHomology

185. acyl-CoA oxidase (tetracosanoyl-CoA) (r_2241), EC 1.3.3.6
   oxygen + tetracosanoyl-CoA → hydrogen peroxide + trans-tetracos-2-enoyl-CoA  (peroxisome)
   Genes: ODQ73567.1
   Note: Included by getModelFromHomology

186. acetyl-CoA C-acyltransferase (myristoyl-CoA) (r_0102), EC 2.3.1.16
   3-oxopalmitoyl-CoA + CoA → acetyl-CoA + myristoyl-CoA  (peroxisome)
   Genes: ODQ70042.1 or ODQ73140.1 or ODQ74452.1 or ODQ76795.1
   Note: Included by getModelFromHomology

187. acyl-CoA oxidase (tetradecanoyl-CoA) (r_0125), EC 1.3.3.6
   myristoyl-CoA + oxygen → hydrogen peroxide + trans-tetradec-2-enoyl-CoA  (peroxisome)
   Genes: ODQ73567.1
   Note: Included by getModelFromHomology

188. acetyl-CoA C-acyltransferase (lauroyl-CoA) (r_0105), EC 2.3.1.16
   3-oxotetradecanoyl-CoA + CoA → acetyl-CoA + lauroyl-CoA  (peroxisome)
   Genes: ODQ70042.1 or ODQ73140.1 or ODQ74452.1 or ODQ76795.1
   Note: Included by getModelFromHomology

189. acyl-CoA oxidase (dodecanoyl-CoA) (r_0121), EC 1.3.3.6
   lauroyl-CoA + oxygen → hydrogen peroxide + trans-dodec-2-enoyl-CoA  (peroxisome)
   Genes: ODQ73567.1
   Note: Included by getModelFromHomology

190. acetyl-CoA C-acyltransferase (octanoyl-CoA) (r_0106), EC 2.3.1.16
   3-oxodecanoyl-CoA + CoA → acetyl-CoA + octanoyl-CoA  (peroxisome)
   Genes: ODQ70042.1 or ODQ73140.1 or ODQ74452.1 or ODQ76795.1
   Note: Included by getModelFromHomology

191. acyl-CoA oxidase (octanoyl-CoA) (r_2238), EC 1.3.3.6
   octanoyl-CoA + oxygen → hydrogen peroxide + trans-oct-2-enoyl-CoA  (peroxisome)
   Genes: ODQ73567.1
   Note: Included by getModelFromHomology

192. acetyl-CoA C-acyltransferase (decanoyl-CoA) (r_0107), EC 2.3.1.16
   3-oxolauroyl-CoA + CoA → acetyl-CoA + decanoyl-CoA  (peroxisome)
   Genes: ODQ70042.1 or ODQ73140.1 or ODQ74452.1 or ODQ76795.1
   Note: Included by getModelFromHomology

193. acyl-CoA oxidase (decanoyl-CoA) (r_0120), EC 1.3.3.6
   decanoyl-CoA + oxygen → hydrogen peroxide + trans-dec-2-enoyl-CoA  (peroxisome)
   Genes: ODQ73567.1
   Note: Included by getModelFromHomology

194. peroxisomal acyl-CoA thioesterase (r_0844), EC 3.1.2.2
   decanoyl-CoA + H2O → CoA + H+ + decanoate  (peroxisome)
   Genes: ODQ69072.1
   Note: Identified from homology to Yarrowia lipolytica

195. acetyl-CoA synthetase nuclear (r_0114), EC 6.2.1.1
   acetate + ATP + CoA → acetyl-CoA + AMP + diphosphate  (nucleus)
   Genes: ODQ74542.1
   Note: Included by getModelFromHomology

196. acyl-CoA oxidase (hexacosanoyl-CoA) (r_0122), EC 1.3.3.6
   hexacosanoyl-CoA + oxygen → hydrogen peroxide + trans-hexacos-2-enoyl-CoA  (peroxisome)
   Genes: ODQ73567.1
   Note: Included by getModelFromHomology

197. adenosine monophosphate deaminase (r_0143), EC 3.5.4.6
   AMP + H+ + H2O → ammonium + IMP  (cytoplasm)
   Genes: ODQ76237.1
   Note: Included by getModelFromHomology

198. adenylate kinase (r_0148), EC 2.7.4.3
   AMP + ATP → 2 ADP  (cytoplasm)
   Genes: ODQ72719.1 or ODQ74535.1
   Note: Included by getModelFromHomology

199. adenylate kinase (r_0149), EC 2.7.4.10
   AMP + ATP → 2 ADP  (mitochondrion)
   Genes: ODQ72719.1 or ODQ74535.1
   Note: Included by getModelFromHomology

200. adenylate kinase (GTP) (r_0150), EC 2.7.4.10
   AMP + GTP ⇌ ADP + GDP  (mitochondrion)
   Genes: ODQ72719.1 or ODQ74535.1
   Note: Included by getModelFromHomology

201. mitochondrial alcohol dehydrogenase (r_0165), EC 1.1.1.1
   acetaldehyde + H+ + NADH → ethanol + NAD  (mitochondrion)
   Genes: ODQ68773.1 or ODQ69736.1
   Note: Included by getModelFromHomology

202. aldehyde dehydrogenase (2-methylbutanol, NAD) (r_0167), EC 1.1.1.1
   2-methylbutanal + H+ + NADH → 2-methylbutanol + NAD  (mitochondrion)
   Genes: ODQ68773.1 or ODQ69736.1
   Note: Included by getModelFromHomology

203. aldehyde dehydrogenase (2-phenylethanol, NAD) (r_0169), EC 1.1.1.-, 1.1.1.1, 1.1.1.284
   H+ + NADH + phenylacetaldehyde → 2-phenylethanol + NAD  (cytoplasm)
   Genes: ODQ68773.1 or ODQ69736.1 or ODQ73546.1
   Note: Included by getModelFromHomology

204. aldehyde dehydrogenase (2-phenylethanol, NAD) (r_0170), EC 1.1.1.1
   H+ + NADH + phenylacetaldehyde → 2-phenylethanol + NAD  (mitochondrion)
   Genes: ODQ68773.1 or ODQ69736.1
   Note: Included by getModelFromHomology

205. aldehyde dehydrogenase (2-phenylethanol, NADP) (r_0171), EC 1.1.1.2
   H+ + NADPH + phenylacetaldehyde → 2-phenylethanol + NADP(+)  (cytoplasm)
   Genes: ODQ69668.1 or ODQ70217.1 or ODQ70557.1 or ODQ71050.1 or ODQ71243.1 or ODQ72826.1
   Note: Included by getModelFromHomology

206. aldehyde dehydrogenase (3-aminopropanal, NAD) (r_0172), EC 1.2.1.3
   3-aminopropanal + H2O + NAD → beta-alanine + 2 H+ + NADH  (cytoplasm)
   Genes: ODQ69191.1 or ODQ69510.1 or ODQ70419.1 or ODQ70788.1 or ODQ72007.1 or ODQ73381.1 or ODQ75322.1
   Note: Included by getModelFromHomology

207. pantothenate synthase (r_0843), EC 6.3.2.1
   (R)-pantoate + ATP + beta-alanine → (R)-pantothenate + AMP + diphosphate + H+  (cytoplasm)
   Genes: ODQ74661.1
   Note: Included by getModelFromHomology

208. aldehyde dehydrogenase (acetylaldehyde, NAD) (r_0174), EC 1.2.1.5
   acetaldehyde + H2O + NAD → acetate + 2 H+ + NADH  (mitochondrion)
   Genes: ODQ69191.1 or ODQ69510.1 or ODQ70419.1 or ODQ71777.1 or ODQ72007.1 or ODQ73381.1 or ODQ75322.1
   Note: Included by getModelFromHomology

209. aldehyde dehydrogenase (indole-3-acetaldehyde, NAD) (r_0176), EC 1.2.1.5
   H2O + indol-3-ylacetaldehyde + NAD → 2 H+ + indole-3-acetate + NADH  (mitochondrion)
   Genes: ODQ69191.1 or ODQ69510.1 or ODQ70419.1 or ODQ71777.1 or ODQ72007.1 or ODQ73381.1 or ODQ75322.1
   Note: Included by getModelFromHomology

210. aldehyde dehydrogenase (isoamyl alcohol, NAD) (r_0180), EC 1.1.1.1
   3-methylbutanal + H+ + NADH → isoamylol + NAD  (mitochondrion)
   Genes: ODQ68773.1 or ODQ69736.1
   Note: Included by getModelFromHomology

211. aldehyde dehydrogenase (isobutyl alcohol, NAD) (r_0183), EC 1.1.1.1
   H+ + isobutyraldehyde + NADH → isobutanol + NAD  (mitochondrion)
   Genes: ODQ68773.1 or ODQ69736.1
   Note: Included by getModelFromHomology

212. aldehyde dehydrogenase (phenylacetaldehyde, NAD) (r_0185), EC 1.2.1.3
   H2O + NAD + phenylacetaldehyde → 2 H+ + NADH + phenylacetic acid  (cytoplasm)
   Genes: ODQ69191.1 or ODQ69510.1 or ODQ70419.1 or ODQ72007.1 or ODQ73381.1 or ODQ75322.1
   Note: Included by getModelFromHomology

213. aldehyde dehydrogenase (tryptophol, NAD) (r_0187), EC 1.1.1.1
   H+ + indol-3-ylacetaldehyde + NADH → NAD + tryptophol  (mitochondrion)
   Genes: ODQ68773.1 or ODQ69736.1
   Note: Included by getModelFromHomology

214. Aminobutyraldehyde dehydrogenase (r_0201), EC 1.2.1.5
   4-aminobutanal + H2O + NAD → gamma-aminobutyrate + 2 H+ + NADH  (mitochondrion)
   Genes: ODQ69191.1 or ODQ69510.1 or ODQ70419.1 or ODQ71777.1 or ODQ72007.1 or ODQ73381.1 or ODQ75322.1
   Note: Included by getModelFromHomology

215. asparagine synthase (glutamine-hydrolysing) (r_0211), EC 6.3.5.4
   ATP + H2O + L-aspartate + L-glutamine → AMP + diphosphate + H+ + L-asparagine + L-glutamate  (cytoplasm)
   Genes: ODQ72114.1
   Note: Included by getModelFromHomology

216. aspartate kinase (r_0215), EC 2.7.2.4
   ATP + L-aspartate → 4-phospho-L-aspartate + ADP  (cytoplasm)
   Genes: ODQ76338.1
   Note: Included by getModelFromHomology

217. aspartate-semialdehyde dehydrogenase (r_0219), EC 1.2.1.11
   4-phospho-L-aspartate + H+ + NADPH → L-aspartate 4-semialdehyde + NADP(+) + phosphate  (cytoplasm)
   Genes: ODQ72485.1
   Note: Included by getModelFromHomology

218. homoserine dehydrogenase (NADH) (r_0546), EC 1.1.1.3
   H+ + L-aspartate 4-semialdehyde + NADH → L-homoserine + NAD  (cytoplasm)
   Genes: ODQ73084.1
   Note: Included by getModelFromHomology

219. homoserine kinase (r_0548), EC 2.7.1.39
   ATP + L-homoserine → ADP + H+ + O-phospho-L-homoserine  (cytoplasm)
   Genes: ODQ72588.1
   Note: Included by getModelFromHomology

220. threonine synthase (r_1041), EC 4.2.3.1
   H2O + O-phospho-L-homoserine → L-threonine + phosphate  (cytoplasm)
   Genes: ODQ70948.1
   Note: Included by getModelFromHomology

221. L-threonine deaminase (r_0692), EC 4.3.1.17, 4.3.1.19
   L-threonine → 2-oxobutanoate + ammonium  (cytoplasm)
   Genes: ODQ69765.1 or ODQ72615.1
   Note: Included by getModelFromHomology

222. threonine aldolase (r_1040), EC 4.1.2.48
   L-threonine → acetaldehyde + L-glycine  (cytoplasm)
   Genes: ODQ76686.1
   Note: Included by getModelFromHomology

223. homoserine dehydrogenase (NADP) (r_0547), EC 1.1.1.3
   H+ + L-aspartate 4-semialdehyde + NADPH → L-homoserine + NADP(+)  (cytoplasm)
   Genes: ODQ73084.1
   Note: Included by getModelFromHomology

224. C-5 sterol desaturase (r_0242), EC 1.14.19.20
   episterol + H+ + NADPH + oxygen → ergosta-5,7,24(28)-trien-3beta-ol + 2 H2O + NADP(+)  (cytoplasm)
   Genes: ODQ71101.1
   Note: Included by getModelFromHomology

225. catalase (r_0255), EC 1.11.1.6
   2 hydrogen peroxide → 2 H2O + oxygen  (cytoplasm)
   Genes: ODQ71374.1 or ODQ72377.1 or ODQ73170.1
   Note: Included by getModelFromHomology

226. catalase (r_0256), EC 1.11.1.6
   2 hydrogen peroxide → 2 H2O + oxygen  (peroxisome)
   Genes: ODQ71374.1 or ODQ72377.1 or ODQ73170.1
   Note: Included by getModelFromHomology

227. cis-prenyltransferase step 01 (r_0281), EC 2.5.1.87
   farnesyl diphosphate + isopentenyl diphosphate → diphosphate + geranylgeranyl diphosphate  (lipid particle)
   Genes: ODQ71134.1
   Note: Included by getModelFromHomology

228. cis-prenyltransferase step 02 (r_0282), EC 2.5.1.87
   geranylgeranyl diphosphate + isopentenyl diphosphate → diphosphate + pentaprenyl diphosphate  (lipid particle)
   Genes: ODQ71134.1
   Note: Included by getModelFromHomology

229. cis-prenyltransferase step 03 (r_0283), EC 2.5.1.87
   isopentenyl diphosphate + pentaprenyl diphosphate → diphosphate + hexaprenyl diphosphate  (lipid particle)
   Genes: ODQ71134.1
   Note: Included by getModelFromHomology

230. cis-prenyltransferase step 04 (r_0284), EC 2.5.1.87
   hexaprenyl diphosphate + isopentenyl diphosphate → diphosphate + heptaprenyl diphosphate  (lipid particle)
   Genes: ODQ71134.1
   Note: Included by getModelFromHomology

231. cis-prenyltransferase step 05 (r_0285), EC 2.5.1.87
   heptaprenyl diphosphate + isopentenyl diphosphate → diphosphate + octaprenyl diphosphate  (lipid particle)
   Genes: ODQ71134.1
   Note: Included by getModelFromHomology

232. cis-prenyltransferase step 06 (r_0286), EC 2.5.1.87
   isopentenyl diphosphate + octaprenyl diphosphate → diphosphate + nonaprenyl diphosphate  (lipid particle)
   Genes: ODQ71134.1
   Note: Included by getModelFromHomology

233. cis-prenyltransferase step 07 (r_0287), EC 2.5.1.87
   isopentenyl diphosphate + nonaprenyl diphosphate → decaprenyl diphosphate + diphosphate  (lipid particle)
   Genes: ODQ71134.1
   Note: Included by getModelFromHomology

234. cis-prenyltransferase step 08 (r_0288), EC 2.5.1.87
   decaprenyl diphosphate + isopentenyl diphosphate → diphosphate + undecaprenyl diphosphate  (lipid particle)
   Genes: ODQ71134.1
   Note: Included by getModelFromHomology

235. cis-prenyltransferase step 09 (r_0289), EC 2.5.1.87
   isopentenyl diphosphate + undecaprenyl diphosphate → diphosphate + dodecaprenyl diphosphate  (lipid particle)
   Genes: ODQ71134.1
   Note: Included by getModelFromHomology

236. cis-prenyltransferase step 10 (r_0290), EC 2.5.1.87
   dodecaprenyl diphosphate + isopentenyl diphosphate → diphosphate + tridecaprenyl diphosphate  (lipid particle)
   Genes: ODQ71134.1
   Note: Included by getModelFromHomology

237. cis-prenyltransferase step 11 (r_0291), EC 2.5.1.87
   isopentenyl diphosphate + tridecaprenyl diphosphate → diphosphate + tetradecaprenyl diphosphate  (lipid particle)
   Genes: ODQ71134.1
   Note: Included by getModelFromHomology

238. cis-prenyltransferase step 12 (r_0292), EC 2.5.1.87
   isopentenyl diphosphate + tetradecaprenyl diphosphate → diphosphate + pentadecaprenyl diphosphate  (lipid particle)
   Genes: ODQ71134.1
   Note: Included by getModelFromHomology

239. cis-prenyltransferase step 13 (r_0293), EC 2.5.1.87
   isopentenyl diphosphate + pentadecaprenyl diphosphate → diphosphate + hexadecaprenyl diphosphate  (lipid particle)
   Genes: ODQ71134.1
   Note: Included by getModelFromHomology

240. cis-prenyltransferase step 14 (r_0294), EC 2.5.1.87
   hexadecaprenyl diphosphate + isopentenyl diphosphate ⇌ diphosphate + heptadecaprenyl diphosphate  (lipid particle)
   Genes: ODQ71134.1
   Note: Included by getModelFromHomology

241. cis-prenyltransferase step 15 (r_0295), EC 2.5.1.87
   heptadecaprenyl diphosphate + isopentenyl diphosphate ⇌ diphosphate + octadecaprenyl diphosphate  (lipid particle)
   Genes: ODQ71134.1
   Note: Included by getModelFromHomology

242. cis-prenyltransferase step 16 (r_0296), EC 2.5.1.87
   isopentenyl diphosphate + octadecaprenyl diphosphate → diphosphate + nonadecaprenyl diphosphate  (lipid particle)
   Genes: ODQ71134.1
   Note: Included by getModelFromHomology

243. cis-prenyltransferase step 17 (r_0297), EC 2.5.1.87
   isopentenyl diphosphate + nonadecaprenyl diphosphate → diphosphate + icosaprenyl diphosphate  (lipid particle)
   Genes: ODQ71134.1
   Note: Included by getModelFromHomology

244. cis-prenyltransferase step 18 (r_0298), EC 2.5.1.87
   icosaprenyl diphosphate + isopentenyl diphosphate → diphosphate + henicosaprenyl diphosphate  (lipid particle)
   Genes: ODQ71134.1
   Note: Included by getModelFromHomology

245. cis-prenyltransferase step 19 (r_0299), EC 2.5.1.87
   henicosaprenyl diphosphate + isopentenyl diphosphate → diphosphate + docosaprenyl diphosphate  (lipid particle)
   Genes: ODQ71134.1
   Note: Included by getModelFromHomology

246. citrate to cis-aconitate(3-), cytoplasmic (r_0303), EC 4.2.1.3
   citrate ⇌ cis-aconitate + H2O  (cytoplasm)
   Genes: ODQ71902.1 or ODQ72528.1
   Note: Included by getModelFromHomology

247. cis-aconitate(3-) to isocitrate (r_2305), EC 4.2.1.3
   cis-aconitate + H2O ⇌ isocitrate  (cytoplasm)
   Genes: ODQ71902.1 or ODQ72528.1
   Note: Included by getModelFromHomology

248. isocitrate lyase (r_0662), EC 4.1.3.1, 4.1.3.30
   isocitrate → glyoxylate + succinate  (cytoplasm)
   Genes: ODQ70139.1 or ODQ71547.1
   Note: Included by getModelFromHomology

249. cysteine synthase (r_0312), EC 2.5.1.47, 2.5.1.49
   hydrogen sulfide + O-acetyl-L-serine → acetate + H+ + L-cysteine  (cytoplasm)
   Genes: ODQ74956.1
   Note: Included by getModelFromHomology

250. cystathionine gamma-synthase (r_0311), EC 2.5.1.48
   L-cysteine + O-acetyl-L-homoserine → acetate + H+ + L-cystathionine  (cytoplasm)
   Genes: ODQ73735.1
   Note: Included by getModelFromHomology

251. cystathionine b-lyase (r_0308), EC 4.4.1.8
   H2O + L-cystathionine → ammonium + L-homocysteine + pyruvate  (cytoplasm)
   Genes: ODQ69215.1 or ODQ70612.1 or ODQ72613.1
   Note: Included by getModelFromHomology